Cardiolipin Biosynthesis CL(20:5(5Z,8Z,11Z,14Z,17Z)/18:0/20:3(11Z,14Z,17Z)/22:5(4Z,7Z,10Z,13Z,16Z)) (SMP0238811)

Organism: Homo sapiens
Category: Metabolite Pathway / Metabolic

Description:
Cardiolipin (CL) is an important component of the inner mitochondrial membrane where it constitutes about 20% of the total lipid composition. It is essential for the optimal function of numerous enzymes that are involved in mitochondrial energy metabolism (Wikipedia). Cardiolipin biosynthesis occurs mainly in the mitochondria, but there also exists an alternative synthesis route for CDP-diacylglycerol that takes place in the endoplasmic reticulum. This second route may supplement this pathway. All membrane-localized enzymes are coloured dark green in the image. First, dihydroxyacetone phosphate (or glycerone phosphate) from glycolysis is used by the cytosolic enzyme glycerol-3-phosphate dehydrogenase [NAD(+)] to synthesize sn-glycerol 3-phosphate. Second, the mitochondrial outer membrane enzyme glycerol-3-phosphate acyltransferase esterifies an acyl-group to the sn-1 position of sn-glycerol 3-phosphate to form 1-acyl-sn-glycerol 3-phosphate (lysophosphatidic acid or LPA). Third, the enzyme 1-acyl-sn-glycerol-3-phosphate acyltransferase converts LPA into phosphatidic acid (PA or 1,2-diacyl-sn-glycerol 3-phosphate) by esterifying an acyl-group to the sn-2 position of the glycerol backbone. PA is then transferred to the inner mitochondrial membrane to continue cardiolipin synthesis. Fourth, magnesium-dependent phosphatidate cytidylyltransferase catalyzes the conversion of PA into CDP-diacylglycerol. Fifth, CDP-diacylglycerol--glycerol-3-phosphate 3-phosphatidyltransferase synthesizes phosphatidylglycerophosphate (PGP). Sixth, phosphatidylglycerophosphatase and protein-tyrosine phosphatase dephosphorylates PGP to form phosphatidylglycerol (PG). Last, cardiolipin synthase catalyzes the synthesis of cardiolipin by transferring a phosphatidyl group from a second CDP-diacylglycerol to PG. It requires a divalent metal cation cofactor.

Reactions among these elements:
1. Dihydroxyacetone phosphate + NADH => Glycerol 3-phosphate + NAD; catalysed by Glycerol-3-phosphate dehydrogenase [NAD(+)], cytoplasmic (GPD1)
2. Eicosapentaenoyl-CoA + Glycerol 3-phosphate => Coenzyme A + LysoPA(20:5(5Z,8Z,11Z,14Z,17Z)/0:0); catalysed by Glycerol-3-phosphate acyltransferase (GPAM)

Proteins:
Glycerol-3-phosphate dehydrogenase [NAD(+)], cytoplasmic (GPD1, P21695); 1-Acyl-sn-glycerol-3-phosphate acyltransferase epsilon (AGPAT5, Q9NUQ2); Phosphatidate cytidylyltransferase 2 (CDS2, O95674); CDP-diacylglycerol--glycerol-3-phosphate 3-phosphatidyltransferase, mitochondrial (PGS1, Q32NB8); Phosphatidylglycerophosphatase and protein-tyrosine phosphatase 1 (PTPMT1, Q8WUK0); Cardiolipin synthase (CRLS1, Q9UJA2); Glycerol-3-phosphate acyltransferase

Genes in the diagram:
GPAM

Metabolites:
Coenzyme A; Cytidine monophosphate; Cytidine triphosphate; Dihydroxyacetone phosphate; Eicosapentaenoyl-CoA; Glycerol 3-phosphate; Hydrogen Ion; LysoPA(20:5(5Z,8Z,11Z,14Z,17Z)/0:0); NAD; NADH; PA(20:5(5Z,8Z,11Z,14Z,17Z)/18:0); PG(16:0/16:0); Phosphate; Pyrophosphate; Stearoyl-CoA; Water

References:
PMID 16678169, PMID 21173190, PMID 22409430, PMID 16460752, PMID 24549054, PMID 7772607, PMID 14702039, PMID 17974005